ModelinRefCondition_udp (SystemsBioinformatics/cbmpy): Pentose phosphate pathway
Organism: an organism or community that the file does not name
12 reactions.
The model file names no subsystems; reactions are grouped by the subsystem or pathway that their identifiers have in BiGG, VMH, KEGG or MetaCyc, so a group may be only a fragment of its pathway.

reaction | equation | compartment | EC | gene rule | PMID
beta-D-Glucose-6-phosphate_NADP+ 1-oxoreductase | D-Glucose 6-phosphate + NADP+ => H+ + NADPH + 6-phospho-D-glucono-1,5-lactone | cytosol | 1.1.1.363, 1.1.1.49 | - | -
6-phosphogluconolactonase | H2O + 6-phospho-D-glucono-1,5-lactone => H+ + 6-Phospho-D-gluconate | cytosol | 3.1.1.31 | - | -
phosphogluconate dehydrogenase | NADP+ + 6-Phospho-D-gluconate => CO2 + NADPH + D-Ribulose 5-phosphate | cytosol | 1.1.1.351, 1.1.1.44 | - | -
ribose-5-phosphate isomerase | alpha-D-Ribose 5-phosphate <=> D-Ribulose 5-phosphate | cytosol | 5.3.1.6 | - | -
ribulose 5-phosphate 3-epimerase | D-Ribulose 5-phosphate <=> D-Xylulose 5-phosphate | cytosol | 5.1.3.1 | - | -
transketolase | alpha-D-Ribose 5-phosphate + D-Xylulose 5-phosphate <=> Glyceraldehyde 3-phosphate + Sedoheptulose 7-phosphate | cytosol | 2.2.1.1 | - | -
transaldolase | Glyceraldehyde 3-phosphate + Sedoheptulose 7-phosphate <=> D-Erythrose 4-phosphate + D-Fructose 6-phosphate | cytosol | 2.2.1.2 | - | -
Sedoheptulose 1,7-bisphosphate D-glyceraldehyde-3-phosphate-lyase | Sedoheptulose 1,7-bisphosphate <=> D-Erythrose 4-phosphate + Dihydroxyacetone phosphate | cytosol | 4.1.2, 4.1.2.13 | - | -
transketolase(2) | D-Erythrose 4-phosphate + D-Xylulose 5-phosphate <=> Glyceraldehyde 3-phosphate + D-Fructose 6-phosphate | cytosol | 2.2.1.1 | - | -
phosphofructokinase (s7p) | ATP + Sedoheptulose 7-phosphate => ADP + H+ + Sedoheptulose 1,7-bisphosphate | cytosol | 2.7.1, 2.7.1.11 | - | -
sedoheptulose-bisphosphatase | H2O + Sedoheptulose 1,7-bisphosphate => Phosphate + Sedoheptulose 7-phosphate | cytosol | 3.1.3.11, 3.1.3.37 | - | -
glucose 6-phosphate dehydrogenase | D-Glucose 6-phosphate + NADP+ => H+ + NADPH + 6-phospho-D-glucono-1,5-lactone | cytosol | - | - | -